Pantothenate and CoA biosynthesis in Clostridium saccharoperbutylacetonicum N1-4(HMT)
Subsystem of KBase model GCF_000340885.1, a genome-scale metabolic model of Clostridium saccharoperbutylacetonicum N1-4(HMT). It holds 11 reactions and 13 genes.
The model file names no subsystems; reactions are grouped by the subsystem or pathway that their identifiers have in BiGG, VMH, KEGG or MetaCyc, so a group may be only a fragment of its pathway.

1. CoA:apo-[acyl-carrier-protein] pantetheinephosphotransferase, EC 2.7.8.-, 2.7.8.7
   CoA + apo-ACP ⇌ Adenosine 3-5-bisphosphate + ACP  (cytosol)
   Genes: CSPA_RS26905
   KEGG R01625

2. ATP:pantothenate 4'-phosphotransferase, EC 2.7.1.33
   ATP + PAN ⇌ ADP + H+ + 4-phosphopantothenate  (cytosol)
   Genes: CSPA_RS00640
   KEGG R03018

3. (R)-4'-Phosphopantothenate:L-cysteine ligase, EC 6.3.2.5
   CTP + L-Cysteine + 4-phosphopantothenate → PPi + CMP + 2 H+ + (R)-4'-Phosphopantothenoyl-L-cysteine  (cytosol)
   Genes: CSPA_RS06275
   KEGG R04231

4. N-[(R)-4'-Phosphopantothenoyl]-L-cysteine carboxy-lyase, EC 4.1.1.36
   H+ + (R)-4'-Phosphopantothenoyl-L-cysteine → CO2 + Phosphopantetheine  (cytosol)
   Genes: CSPA_RS06275
   KEGG R03269

5. ATP:pantetheine-4'-phosphate adenylyltransferase, EC 2.7.7.3
   ATP + Phosphopantetheine ⇌ PPi + Dephospho-CoA  (cytosol)
   Genes: CSPA_RS06360
   KEGG R03035

6. ATP:dephospho-CoA 3'-phosphotransferase, EC 2.7.1.24
   ATP + Dephospho-CoA → ADP + CoA + H+  (cytosol)
   Genes: CSPA_RS04315
   KEGG R00130

7. (R)-4'-Phosphopantothenate:L-cysteine ligase, EC 6.3.2.5, 6.3.2.51
   ATP + L-Cysteine + 4-phosphopantothenate → PPi + AMP + 2 H+ + (R)-4'-Phosphopantothenoyl-L-cysteine  (cytosol)
   Genes: CSPA_RS06275
   KEGG R04230

8. (R)-Pantoate:NADP+ 2-oxidoreductase, EC 1.1.1.169
   NADP + Pantoate ⇌ NADPH + H+ + 2-Dehydropantoate  (cytosol)
   Genes: CSPA_RS01390 or (CSPA_RS19245 and CSPA_RS14895 and CSPA_RS24390)
   KEGG R02472

9. 5,10-Methylenetetrahydrofolate:3-methyl-2-oxobutanoate hydroxymethyltransferase, EC 2.1.2.11
   H2O + 3-Methyl-2-oxobutanoate + 5-10-Methylenetetrahydrofolate ⇌ Tetrahydrofolate + 2-Dehydropantoate  (cytosol)
   Genes: CSPA_RS15620
   KEGG R01226

10. 2,3-Dihydroxy-3-methylbutanoate:NADP+ oxidoreductase (isomerizing), EC 1.1.1.86
   NADPH + H+ + ALCTT ⇌ NADP + 2,3-Dihydroxy-isovalerate  (cytosol)
   Genes: CSPA_RS01390
   KEGG R03051

11. 2,3-Dihydroxy-3-methylbutanoate hydro-lyase, EC 4.2.1.9
   2,3-Dihydroxy-isovalerate → H2O + 3-Methyl-2-oxobutanoate  (cytosol)
   Genes: CSPA_RS10915 and CSPA_RS01380 and CSPA_RS21180
   KEGG R01209